Aminoacyl-tRNA biosynthesis in Bacillus subtilis subsp. subtilis str. RO-NN-1
Subsystem of Path2Models BMID000000141547, a genome-scale metabolic model of Bacillus subtilis subsp. subtilis str. RO-NN-1. It holds 23 reactions and 26 genes.
The model assigns no subsystems; reactions are grouped by the KEGG pathway of their KEGG reaction, so a group may be only a fragment of its pathway. Arrows are two-way because the pipeline did not curate directions.

reaction | equation | compartment | EC | gene rule | PMID
MNXR55425_i: 10-Formyltetrahydrofolate:L-methionyl-tRNA N-formyltransferase | (6S)-5,6,7,8-tetrahydrofolate + N-formylmethionyl-tRNA(fMet) <-> 10-formyltetrahydrofolate(2-) + Met-tRNA(Met) | intracellular | 2.1.2.9 | I33_1760 | -
MNXR48613_i: L-Methionine:tRNAMet ligase (AMP-forming) | H(+) + diphosphate(3-) + AMP + Met-tRNA(Met) <-> ATP + L-methionine zwitterion + tRNA(Met) | intracellular | 6.1.1.10 | I33_0049 | -
MNXR55176_i: L-Cysteine:tRNA(Cys) ligase (AMP-forming) | H(+) + ATP + L-cysteine zwitterion + tRNA(Cys) <-> diphosphate(3-) + AMP + L-cysteinyl-tRNA(Cys) | intracellular | 6.1.1.16 | I33_0125 | -
MNXR48605_i: L-Asparagine:tRNA(Asn) ligase (AMP-forming) | H(+) + diphosphate(3-) + AMP + Asn-tRNA(Asn) <-> L-asparagine zwitterion + ATP + tRNA(Asn) | intracellular | 6.1.1.22 | I33_2296 | -
MNXR48609_i: L-Histidine:tRNA(His) ligase (AMP-forming) | H(+) + diphosphate(3-) + AMP + L-histidyl-tRNA(His) <-> L-histidine zwitterion + ATP + tRNA(His) | intracellular | 6.1.1.21 | I33_2802 | -
MNXR48614_i: L-Phenylalanine:tRNA(Ala) ligase (AMP-forming) | H(+) + diphosphate(3-) + AMP + L-phenylalanyl-tRNA(Phe) <-> ATP + tRNA(Phe) + L-phenylalanine | intracellular | 6.1.1.20 | I33_2918 or I33_2919 | -
MNXR48603_i: L-Arginine:tRNA(Arg) ligase (AMP-forming) | 2 H(+) + diphosphate(3-) + AMP + Arg-tRNA(Arg) <-> ATP + L-argininium(1+) + tRNA(Arg) | intracellular | 6.1.1.19 | I33_3879 | -
MNXR48608_i: glycine:tRNA(Gly) ligase (AMP-forming) | H(+) + diphosphate(3-) + AMP + glycyl-tRNA(Gly) <-> glycine + ATP + tRNA(Gly) | intracellular | 6.1.1.14 | I33_2609 or I33_2610 | -
MNXR55086_i: L-Aspartate:tRNA(Asp) ligase (AMP-forming) | ATP + L-aspartate(1-) + tRNA(Asp) <-> diphosphate(3-) + AMP + L-aspartyl-tRNA(Asn) | intracellular | 6.1.1.12, 6.1.1.23 | I33_2801 | -
MNXR36000_i: Asp-tRNA(Asn):L-glutamine amido-ligase (ADP-forming) | H2O + ATP + L-glutamine zwitterion + L-aspartyl-tRNA(Asn) <-> 2 H(+) + ADP + L-glutamate + Asn-tRNA(Asn) + phosphate | intracellular | 6.3.5.6 | I33_0756 or I33_0757 or I33_0758 | -
MNXR59559_i: Glu-tRNA(Gln):L-glutamine amido-ligase(ADP-forming) | H2O + ATP + L-glutamine zwitterion + L-glutamyl-tRNA(Glu) <-> 2 H(+) + ADP + L-glutamate + Gln-tRNA(Gln) + phosphate | intracellular | 6.3.5.7 | I33_0756 or I33_0757 or I33_0758 | -
MNXR59509_i: L-Glutamate:tRNA(Gln) ligase (AMP-forming) | H(+) + ATP + tRNA(Gln) + L-glutamate <-> diphosphate(3-) + AMP + L-glutamyl-tRNA(Glu) | intracellular | 6.1.1.24 | I33_0122 | -
MNXR48752_i: L-glutamate:tRNA(Glu) ligase (AMP-forming) | ATP + L-glutamate + tRNA(Glu) <-> diphosphate(3-) + AMP + L-glutamyl-tRNA(Glu) | intracellular | 6.1.1.17, 6.1.1.24 | I33_0122 | -
MNXR48615_i: L-Serine:tRNA(Ser) ligase (AMP-forming) | H(+) + diphosphate(3-) + AMP + L-seryl-tRNA(Ser) <-> ATP + L-serine + tRNA(Ser) | intracellular | 6.1.1.11 | I33_0018 | -
MNXR60695_i: L-serine:tRNASec ligase (AMP-forming) | H(+) + ATP + L-serine + tRNA(Sec) <-> diphosphate(3-) + AMP + L-seryl-tRNA(Sec) | intracellular | 6.1.1.11 | I33_0018 | -
MNXR50045_i: L-Valine:tRNAVal ligase (AMP-forming) | H(+) + diphosphate(3-) + AMP + L-valyl-tRNA(Val) <-> L-valine zwitterion + ATP + tRNA(Val) | intracellular | 6.1.1.9 | I33_2858 | -
MNXR39686_i: L-Alanine:tRNA(Ala) ligase (AMP-forming) | H(+) + diphosphate(3-) + AMP + Ala-tRNA(Ala) <-> ATP + L-alanine zwitterion + tRNA(Ala) | intracellular | 6.1.1.7 | I33_2783 | -
MNXR55679_i: L-Lysine:tRNALys ligase (AMP-forming) | H(+) + ATP + L-lysinium(1+) + MNXM95609 <-> diphosphate(3-) + AMP + L-lysyl-tRNA(Lys) | intracellular | 6.1.1.6 | I33_0096 | -
MNXR48611_i: L-Leucine:tRNA(Leu) ligase (AMP-forming) | H(+) + diphosphate(3-) + AMP + Leu-tRNA(Leu) <-> L-leucine zwitterion + ATP + tRNA(Leu) | intracellular | 6.1.1.4 | I33_3086 | -
MNXR48616_i: L-Threonine:tRNA(Thr) ligase (AMP-forming) | H(+) + diphosphate(3-) + AMP + L-threonyl-tRNA(Thr) <-> L-threonine zwitterion + ATP + tRNA(Thr) | intracellular | 6.1.1.3 | I33_2950 or I33_3902 | -
MNXR48617_i: L-Tryptophan -tRNA(Trp) ligase (AMP-forming) | H(+) + diphosphate(3-) + AMP + L-tryptophyl-tRNA(Trp) <-> ATP + tRNA(Trp) + L-tryptophan zwitterion | intracellular | 6.1.1.2 | I33_1274 | -
MNXR39679_i: L-Tyrosine:tRNA(Tyr) ligase (AMP-forming) | H(+) + diphosphate(3-) + AMP + L-tyrosyl-tRNA(Tyr) <-> ATP + L-tyrosine zwitterion + tRNA(Tyr) | intracellular | 6.1.1.1 | I33_3021 or I33_4000 | -
MNXR39691_i: L-proline:tRNA(Pro) ligase (AMP-forming) | H(+) + diphosphate(3-) + AMP + L-prolyl-tRNA(Pro) <-> L-proline + ATP + tRNA(Pro) | intracellular | 6.1.1.15 | I33_1844 | -

Genes: I33_1760, I33_2296, I33_2802, I33_2918, I33_2919, I33_3879, I33_0125, I33_2609, I33_2610, I33_2801, I33_0018, I33_0049, I33_2858, I33_2783, I33_0096, I33_3086, I33_2950, I33_3902, I33_1274, I33_3021, I33_4000, I33_1844, I33_0756, I33_0757, I33_0758, I33_0122